AGORA2 Clostridium tyrobutyricum DSM 2637: Phenylalanine metabolism
Organism: Clostridium tyrobutyricum DSM 2637
10 reactions and 17 genes.

reaction | equation | compartment | EC | gene rule | PMID
DDPA: 3-deoxy-D-arabino-heptulosonate 7-phosphate synthetase | D-Erythrose 4-phosphate + Water + Phosphoenolpyruvate → 2-Dehydro-3-deoxy-D-arabino-heptonate 7-phosphate + hydrogenphosphate | cytosol | 4.1.2.15 | unknown genes and g.207086.CDS.2772 | -
DHQS: 3-dehydroquinate synthase | 2-Dehydro-3-deoxy-D-arabino-heptonate 7-phosphate → 3-Dehydroquinate + hydrogenphosphate | cytosol | 4.2.3.4 | g.207086.CDS.803 | -
DHQTi: 3-dehydroquinate dehydratase, irreversible | 3-Dehydroquinate → 3-Dehydroshikimate + Water | cytosol | 4.2.1.10 | g.207086.CDS.2849 | -
SHK3Dr: shikimate dehydrogenase | 3-Dehydroshikimate + proton + Nicotinamide adenine dinucleotide phosphate - reduced ⇌ Nicotinamide adenine dinucleotide phosphate + Shikimate | cytosol | 1.1.1.25 | g.207086.CDS.2884 | -
LARGNAT: L-arogenate:2-oxoglutarate aminotransferase | L-Arogenate + Oxaloacetate ⇌ L-aspartate + Prephenate | cytosol | 2.6.1.57 | 1121342.4.1293_16_21.peg or 1121342.4.1293_16_21.peg or 1121342.4.136_21.peg or 1121342.4.1573_21.peg or 1121342.4.1896_21.peg or 1121342.4.2232_21.peg or 1121342.4.2973_21.peg or 1121342.4.3027_21.peg or 1121342.4.671_20.peg or 1121342.4.813_21.peg | -
PPNDH: prephenate dehydratase | proton + Prephenate → Carbon dioxide + Water + keto-phenylpyruvate | cytosol | 4.2.1.51 | 1121342.4.1628_10_13.peg | -
PHETA1: Phenylalanine Transaminase | 2-Oxoglutarate + L-phenylalanine ⇌ L-glutamate + keto-phenylpyruvate | cytosol | 2.6.1.1, 2.6.1.42, 2.6.1.5, 2.6.1.57, 2.6.1.58, 2.6.1.9 | 1121342.4.1293_16_21.peg or 1121342.4.1293_16_21.peg or 1121342.4.136_21.peg or 1121342.4.1573_21.peg or 1121342.4.1896_21.peg or 1121342.4.2232_21.peg or 1121342.4.2973_21.peg or 1121342.4.3027_21.peg or 1121342.4.671_20.peg or 1121342.4.813_21.peg | -
PSCVT: 3-phosphoshikimate 1-carboxyvinyltransferase | Phosphoenolpyruvate + Shikimate 5-phosphate ⇌ 5-O-(1-Carboxyvinyl)-3-phosphoshikimate + hydrogenphosphate | cytosol | 2.5.1.19 | 1121342.4.1626.peg | -
CHORS: chorismate synthase | 5-O-(1-Carboxyvinyl)-3-phosphoshikimate → chorismate + hydrogenphosphate | cytosol | 4.2.3.5 | 1121342.4.1627_9.peg | -
CHORM: chorismate mutase | chorismate → Prephenate | cytosol | 5.4.99.5 | 1121342.4.1112_11.peg or 1121342.4.1628_10_13.peg | -